Transport, Outer Membrane in an organism or community that the file does not name
Subsystem of iECBD_1354 (pascalaldo/bigg_models_data), a genome-scale metabolic model of an organism or community that the file does not name. It holds 47 reactions and 25 genes.
The model file names no subsystems; reactions are grouped by the subsystem or pathway that their identifiers have in BiGG, VMH, KEGG or MetaCyc, so a group may be only a fragment of its pathway.

1. 1,4-alpha-D-glucan transport via diffusion (extracellular to periplasm) irreversible (14GLUCANtexi), EC 2.4.1.161
   1,4-alpha-D-glucan [extracellular space] → 1,4-alpha-D-glucan [periplasm]
   Genes: ECBD_3999

2. N-acetylneuraminate transport via diffusion (extracellular to periplasm) (ACNAMtex)
   N-Acetylneuraminate [extracellular space] ⇌ N-Acetylneuraminate [periplasm]
   Genes: ECBD_3726 or ECBD_2666 or ompC

3. adenosine transport via diffusion (extracellular to periplasm) (ADNtex)
   Adenosine [extracellular space] ⇌ Adenosine [periplasm]
   Genes: ECBD_3250

4. Adenosylcobalimin transport via ton system (extermal) (ADOCBLtonex)
   Adenosylcobalamin [extracellular space] + H+ [periplasm] → Adenosylcobalamin [periplasm] + H+ [cytosol]
   Genes: btuB and (ECBD_2370 and ECBD_0734 and ECBD_0733)

5. aerobactin secretion (to extracellular) (ARBTNtex)
   aerobactin minus Fe3 [periplasm] + H+ [periplasm] → aerobactin minus Fe3 [extracellular space] + H+ [cytosol]

6. aerobactin transport via ton system (extracellular) (ARBTNtonex)
   Aerobactin [extracellular space] + H+ [periplasm] → Aerobactin [periplasm] + H+ [cytosol]

7. Cobinamide transport via ton system (extermal) (CBItonex)
   Cobinamide [extracellular space] + H+ [periplasm] → Cobinamide [periplasm] + H+ [cytosol]
   Genes: btuB and (ECBD_2370 and ECBD_0734 and ECBD_0733)

8. Cob(1)alamin transport via ton system (extermal) (CBL1tonex)
   Cob(I)alamin [extracellular space] + H+ [periplasm] → Cob(I)alamin [periplasm] + H+ [cytosol]
   Genes: btuB and (ECBD_2370 and ECBD_0734 and ECBD_0733)

9. Chloramphenicol transport via TolC system (CMtpp)
   Chloramphenicol [periplasm] + H+ [periplasm] → Chloramphenicol [extracellular space] + H+ [cytosol]
   Genes: ECBD_3193 and ECBD_1220 and ECBD_0704

10. Coprogen transport via ton system (extracellular) (CPGNtonex)
   coprogen [extracellular space] + H+ [periplasm] → coprogen [periplasm] + H+ [cytosol]
   Genes: ECBD_2499 and (ECBD_2370 and ECBD_0734 and ECBD_0733)

11. copper transport out via proton antiport (CUt3)
   Cu+ [cytosol] + H+ [extracellular space] → Cu+ [extracellular space] + H+ [cytosol]
   Genes: ECBD_3090 and ECBD_3089 and ECBD_3088 and ECBD_3087

12. deoxyadenosine transport via diffusion (extracellular to periplasm) (DADNtex)
   Deoxyadenosine [extracellular space] ⇌ Deoxyadenosine [periplasm]
   Genes: ECBD_3250

13. deoxycytidine transport via diffusion (extracellular to periplasm) (DCYTtex)
   Deoxycytidine [extracellular space] ⇌ Deoxycytidine [periplasm]
   Genes: ECBD_3250

14. Fatty acid (dodecanoate) transport via facilitated irreversible diffusion (extracellular to periplasm) (DDCAtexi)
   Dodecanoate (n-C12:0) [extracellular space] → Dodecanoate (n-C12:0) [periplasm]
   Genes: ECBD_1316

15. Doxorubicin transport via TolC system (DOXRBCNtpp)
   doxorubicin [periplasm] + H+ [periplasm] → doxorubicin [extracellular space] + H+ [cytosol]
   Genes: ECBD_3193 and ECBD_1220 and ECBD_0704

16. deoxyuridine transport via diffusion (extracellular to periplasm) (DURItex)
   Deoxyuridine [extracellular space] ⇌ Deoxyuridine [periplasm]
   Genes: ECBD_3250

17. ferric-dicitrate transport via ton system (extracellular) (FE3DCITtonex)
   Fe(III)dicitrate [extracellular space] + H+ [periplasm] → Fe(III)dicitrate [periplasm] + H+ [cytosol]
   Genes: ECBD_3747 and (ECBD_2370 and ECBD_0734 and ECBD_0733)

18. ferric 2,3-dihydroxybenzoylserine transport via ton system (extracellular) (FE3DHBZStonex)
   ferric 2,3-dihydroxybenzoylserine [extracellular space] + H+ [periplasm] → ferric 2,3-dihydroxybenzoylserine [periplasm] + H+ [cytosol]
   Genes: (ECBD_2818 and (ECBD_2370 and ECBD_0734 and ECBD_0733)) or (ECBD_1503 and (ECBD_2370 and ECBD_0734 and ECBD_0733))

19. Fe(III)hydroxamine transport via ton system (extracellular) (FE3HOXtonex)
   Fe(III)hydroxamate [extracellular space] + H+ [periplasm] → Fe(III)hydroxamate [periplasm] + H+ [cytosol]
   Genes: fhuA and (ECBD_2370 and ECBD_0734 and ECBD_0733)

20. ferrichrome transport via ton system (extracellular) (FECRMtonex)
   Ferrichrome [extracellular space] + H+ [periplasm] → Ferrichrome [periplasm] + H+ [cytosol]
   Genes: fhuA and (ECBD_2370 and ECBD_0734 and ECBD_0733)

21. Fe-enterobactin transport via ton system (extracellular) (FEENTERtonex)
   Fe-enterobactin [extracellular space] + H+ [periplasm] → Fe-enterobactin [periplasm] + H+ [cytosol]
   Genes: ECBD_3072 and (ECBD_2370 and ECBD_0734 and ECBD_0733)

22. ferroxamine transport via ton system (extracellular) (FEOXAMtonex)
   ferroxamine [extracellular space] + H+ [periplasm] → ferroxamine [periplasm] + H+ [cytosol]
   Genes: fhuA and (ECBD_2370 and ECBD_0734 and ECBD_0733)

23. Fusidic acid transport via TolC system (FUSAtpp)
   fusidic acid [periplasm] + H+ [periplasm] → fusidic acid [extracellular space] + H+ [cytosol]
   Genes: ECBD_3193 and ECBD_1220 and ECBD_0704

24. Guanine transport via diffusion (extracellular to periplasm) (GUAtex)
   Guanine [extracellular space] ⇌ Guanine [periplasm]
   Genes: ECBD_3250

25. Hexadecanoate transport via facilitated irreversible diffusion (extracellular to periplasm) (HDCAtexi)
   Hexadecanoate (n-C16:0) [extracellular space] → Hexadecanoate (n-C16:0) [periplasm]
   Genes: ECBD_1316

26. Hexadecenoate transport via facilitated irreversible diffusion (extracellular to periplasm) (HDCEAtexi)
   Hexadecenoate (n-C16:1) [extracellular space] → Hexadecenoate (n-C16:1) [periplasm]
   Genes: ECBD_1316

27. inosine transport via diffusion (extracellular to periplasm) (INStex)
   Inosine [extracellular space] ⇌ Inosine [periplasm]
   Genes: ECBD_3250

28. maltohexaose transport via diffusion (extracellular to periplasm) irreversible (MALTHXtexi)
   Maltohexaose [extracellular space] → Maltohexaose [periplasm]
   Genes: ECBD_3999

29. maltopentaoseMaltotriose transport via diffusion (extracellular to periplasm) irreversible (MALTPTtexi)
   Maltopentaose [extracellular space] → Maltopentaose [periplasm]
   Genes: ECBD_3999

30. Maltotriose transport via diffusion (extracellular to periplasm) irreversible (MALTTRtexi)
   Maltotriose [extracellular space] → Maltotriose [periplasm]
   Genes: ECBD_3999

31. maltotetraoseMaltotriose transport via diffusion (extracellular to periplasm) irreversible (MALTTTRtexi)
   Maltotetraose [extracellular space] → Maltotetraose [periplasm]
   Genes: ECBD_3999

32. maltoseMaltotriose transport via diffusion (extracellular to periplasm) irreversible (MALTtexi)
   Maltose [extracellular space] → Maltose [periplasm]
   Genes: ECBD_3999

33. Minocycline transport via TolC system (MINCYCtpp)
   H+ [periplasm] + minocycline [periplasm] → H+ [cytosol] + minocycline [extracellular space]
   Genes: ECBD_3193 and ECBD_1220 and ECBD_0704

34. myo-inositol phosphate transport via diffusion (extracellular to periplasm) (MINOHPtexi)
   myo-Inositol hexakisphosphate [extracellular space] → myo-Inositol hexakisphosphate [periplasm]

35. Octadecanoate transport via facilitated irreversible diffusion (extracellular to periplasm) (OCDCAtexi)
   octadecanoate (n-C18:0) [extracellular space] → octadecanoate (n-C18:0) [periplasm]
   Genes: ECBD_1316

36. Octadecenoate (n-C18:1) transport via facilitated irreversible diffusion (extracellular to periplasm) (OCDCEAtexi)
   octadecenoate (n-C18:1) [extracellular space] → octadecenoate (n-C18:1) [periplasm]
   Genes: ECBD_1316

37. protoheme transport irreversible out via diffusion (periplasm to extracellular) (PHEMEtiex)
   Protoheme [periplasm] → Protoheme [extracellular space]

38. Tetradecanoate transport via facilitated irreversible diffusion (extracellular to periplasm) (TTDCAtexi)
   tetradecanoate (n-C14:0) [extracellular space] → tetradecanoate (n-C14:0) [periplasm]
   Genes: ECBD_1316

39. Tetradecenoate transport via facilitated irreversible diffusion (extracellular to periplasm) (TTDCEAtexi)
   tetradecenoate (n-C14:1) [extracellular space] → tetradecenoate (n-C14:1) [periplasm]
   Genes: ECBD_1316

40. Tetracycline transport via TolC system (TTRCYCtpp)
   H+ [periplasm] + tetracycline [periplasm] → H+ [cytosol] + tetracycline [extracellular space]
   Genes: ECBD_3193 and ECBD_1220 and ECBD_0704

41. uridine transport via diffusion (extracellular to periplasm) (URItex)
   Uridine [extracellular space] ⇌ Uridine [periplasm]
   Genes: ECBD_3250

42. Salmochelin S4 Fe III transport via ton system extracellular (SALCHS4FEtonex)
   H+ [periplasm] + Salmochelin-S4-Fe-III [extracellular space] → H+ [cytosol] + Salmochelin-S4-Fe-III [periplasm]
   Genes: (ECBD_3072 or ECBD_1503) and (ECBD_2370 and ECBD_0734 and ECBD_0733)

43. 4-hydroxyphenylacetate transport via diffusion (extracellular to periplasm) (HPAtex)
   4-Hydroxyphenylacetate [extracellular space] ⇌ 4-Hydroxyphenylacetate [periplasm]
   Genes: ECBD_3378 or ECBD_2666 or ECBD_2247 or ompC

44. Novobiocin transport via diffusion (extracellular to periplasm) (NOVBCNtex)
   novobiocin [extracellular space] ⇌ novobiocin [periplasm]
   Genes: none (spontaneous)

45. Novobiocin transport via TolC system (NOVBCNtpp)
   H+ [periplasm] + novobiocin [periplasm] → H+ [cytosol] + novobiocin [extracellular space]
   Genes: ECBD_3193 and ECBD_1220 and ECBD_0704

46. Rifampin transport via diffusion (extracellular to periplasm) (RFAMPtex)
   rifampin [extracellular space] ⇌ rifampin [periplasm]
   Genes: none (spontaneous)

47. Rifampin transport via TolC system (RFAMPtpp)
   H+ [periplasm] + rifampin [periplasm] → H+ [cytosol] + rifampin [extracellular space]
   Genes: ECBD_3193 and ECBD_1220 and ECBD_0704

Genes: ECBD_3999, ECBD_3726, ECBD_2666, ompC, ECBD_3250, btuB, ECBD_2370, ECBD_0734, ECBD_0733, ECBD_3193, ECBD_1220, ECBD_0704, ECBD_2499, ECBD_3090, ECBD_3089, ECBD_3088, ECBD_3087, ECBD_1316, ECBD_3747, ECBD_2818, ECBD_1503, fhuA, ECBD_3072, ECBD_3378, ECBD_2247